Exchange and demand reactions in Gardnerella vaginalis
Subsystem of 2702.331 (emmamglass/Gardnerella_Pangenome), a genome-scale metabolic model of Gardnerella vaginalis. It holds 46 reactions.

Boundary reactions, extracellular, both ways: Manganese(IV) oxide; Fe2+; K+; Mg; Na+; Squalene 2,3-oxide; FADH2; Phosphatidylethanolamine; Ca2+; Tetrathionate; TPP; Dethiobiotin; 3MOP; 4MOP; Co3+; L-Histidine; fe3; H+; methymenaquinol 7; D-fructose-6-phosphate; Phosphate; L-Alanine; L-Arginine; L-Asparagine; L-Aspartate; L-Cysteine; L-Glutamine; L-Glutamate; Glycine; L-Isoleucine; L-Leucine; L-Lysine; L-Methionine; L-Phenylalanine; L-Proline; L-Serine; L-Threonine; L-Tryptophan; L-Tyrosine; L-Valine; D-Glucose; Co2+; Mn2+; Cl-; Histidine.
Boundary reactions, cytosol, leaves the system: Biomass.